Glycolysis / Gluconeogenesis in Pantoea dispersa
Subsystem of Pantoea.dispersa_18_model (LanCong07/maize), a genome-scale metabolic model of Pantoea dispersa. It holds 5 reactions.
The model file names no subsystems; reactions are grouped by the subsystem or pathway that their identifiers have in BiGG, VMH, KEGG or MetaCyc, so a group may be only a fragment of its pathway.

- D-Glycerate 2-phosphate ⇌ H2O + Phosphoenolpyruvate in the cytosol. Enolase (EC 4.2.1.11), no gene assigned.
- Glyceraldehyde 3-phosphate + NAD+ + Phosphate ⇌ 3-Phospho-D-glyceroyl phosphate + H+ + NADH in the cytosol. Glyceraldehyde-3-phosphate dehydrogenase (EC 1.2.1.12, 1.2.1.59), no gene assigned.
- 3-Phospho-D-glycerate + ATP ⇌ 3-Phospho-D-glyceroyl phosphate + ADP in the cytosol. Phosphoglycerate kinase (EC 2.7.2.3), no gene assigned.
- D-Glycerate 2-phosphate ⇌ 3-Phospho-D-glycerate in the cytosol. Phosphoglycerate mutase (EC 5.4.2.1, 5.4.2.11, 5.4.2.12), no gene assigned.
- ATP + H2O + Pyruvate → AMP + 2 H+ + Phosphoenolpyruvate + Phosphate in the cytosol. Phosphoenolpyruvate synthase (EC 2.7.9.2), no gene assigned.